Fructose and mannose metabolism in Carnobacterium maltaromaticum
Subsystem of Carnobacterium_maltaromaticum_S44_bc39_testmultiplegenomes (TheMEMOLab/SalmonMicrobialGenomeAtlas_SMGA), a genome-scale metabolic model of Carnobacterium maltaromaticum. It holds 5 reactions and 10 genes.

1. D-Fructose 1-Phosphate D-Glyceraldehyde-3-Phosphate-Lyase, EC 4.1.2.13
   D-Fructose 1-phosphate <-> Dihydroxyacetone phosphate + D-Glyceraldehyde  (cytosol)
   Genes: Carnobacterium_maltaromaticum_S44_bc39__testmultiplegenomes.RAST.CDS.225 or Carnobacterium_maltaromaticum_S44_bc39__testmultiplegenomes.RAST.CDS.224

2. Hexokinase (D-Fructose:ATP), EC 2.7.1.1, 2.7.1.4
   ATP + D-Fructose -> ADP + D-Fructose 6-phosphate + H+  (cytosol)
   Genes: Carnobacterium_maltaromaticum_S44_bc39__testmultiplegenomes.RAST.CDS.4202 or Carnobacterium_maltaromaticum_S44_bc39__testmultiplegenomes.RAST.CDS.1244 or Carnobacterium_maltaromaticum_S44_bc39__testmultiplegenomes.RAST.CDS.4201

3. mannitol-1-phosphate 5-dehydrogenase, EC 1.1.1.17
   D-Mannitol 1-phosphate + NAD+ <-> D-Fructose 6-phosphate + H+ + NADH  (cytosol)
   Genes: Carnobacterium_maltaromaticum_S44_bc39__testmultiplegenomes.RAST.CDS.2120 or Carnobacterium_maltaromaticum_S44_bc39__testmultiplegenomes.RAST.CDS.2119

4. Mannose-6-Phosphate Isomerase, EC 5.3.1.8
   D-Mannose 6-phosphate <-> D-Fructose 6-phosphate  (cytosol)
   Genes: Carnobacterium_maltaromaticum_S44_bc39__testmultiplegenomes.RAST.CDS.947

5. Phosphomannomutase, EC 5.4.2.8
   D-Mannose 1-phosphate <-> D-Mannose 6-phosphate  (cytosol)
   Genes: Carnobacterium_maltaromaticum_S44_bc39__testmultiplegenomes.RAST.CDS.1321 or Carnobacterium_maltaromaticum_S44_bc39__testmultiplegenomes.RAST.CDS.3062